Cardiolipin Biosynthesis CL(18:1(9Z)/22:6(4Z,7Z,10Z,13Z,16Z,19Z)/22:5(4Z,7Z,10Z,13Z,16Z)/20:2(11Z,14Z)) (SMP0293931, PW299558)

Organism: Mus musculus
Category: Metabolite Pathway / Metabolic
Propagated by homology from PW218084

Summary:
Cardiolipin (CL) is an important component of the inner mitochondrial membrane where it constitutes about 20% of the total lipid composition. It is essential for the optimal function of numerous enzymes that are involved in mitochondrial energy metabolism (Wikipedia). Cardiolipin biosynthesis occurs mainly in the mitochondria, but there also exists an alternative synthesis route for CDP-diacylglycerol that takes place in the endoplasmic reticulum. This second route may supplement this pathway. All membrane-localized enzymes are coloured dark green in the image. First, dihydroxyacetone phosphate (or glycerone phosphate) from glycolysis is used by the cytosolic enzyme glycerol-3-phosphate dehydrogenase [NAD(+)] to synthesize sn-glycerol 3-phosphate. Second, the mitochondrial outer membrane enzyme glycerol-3-phosphate acyltransferase esterifies an acyl-group to the sn-1 position of sn-glycerol 3-phosphate to form 1-acyl-sn-glycerol 3-phosphate (lysophosphatidic acid or LPA). Third, the enzyme 1-acyl-sn-glycerol-3-phosphate acyltransferase converts LPA into phosphatidic acid (PA or 1,2-diacyl-sn-glycerol 3-phosphate) by esterifying an acyl-group to the sn-2 position of the glycerol backbone. PA is then transferred to the inner mitochondrial membrane to continue cardiolipin synthesis. Fourth, magnesium-dependent phosphatidate cytidylyltransferase catalyzes the conversion of PA into CDP-diacylglycerol. Fifth, CDP-diacylglycerol--glycerol-3-phosphate 3-phosphatidyltransferase synthesizes phosphatidylglycerophosphate (PGP). Sixth, phosphatidylglycerophosphatase and protein-tyrosine phosphatase dephosphorylates PGP to form phosphatidylglycerol (PG). Last, cardiolipin synthase catalyzes the synthesis of cardiolipin by transferring a phosphatidyl group from a second CDP-diacylglycerol to PG. It requires a divalent metal cation cofactor.

Reactions among these elements:
1. Dihydroxyacetone phosphate + NADH => Glycerol 3-phosphate + NAD; catalysed by Glycerol-3-phosphate dehydrogenase [NAD(+)], cytoplasmic (Gpd1)
2. Oleoyl-CoA + Glycerol 3-phosphate => Coenzyme A + LysoPA(18:1(9Z)/0:0); catalysed by Glycerol-3-phosphate acyltransferase (Gpam), glycerol-3-phosphate acyltransferase
3. LysoPA(18:1(9Z)/0:0) + Docosahexaenoyl-CoA => PA(18:1(9Z)/22:6(4Z,7Z,10Z,13Z,16Z,19Z)) + Coenzyme A; catalysed by 1-Acyl-sn-glycerol-3-phosphate acyltransferase epsilon (Agpat5)
4. Cytidine triphosphate + PA(18:1(9Z)/22:6(4Z,7Z,10Z,13Z,16Z,19Z)) => Pyrophosphate + CDP-DG(18:1(9Z)/22:6(4Z,7Z,10Z,13Z,16Z,19Z)); catalysed by Phosphatidate cytidylyltransferase 2 (Cds2)
5. CDP-DG(18:1(9Z)/22:6(4Z,7Z,10Z,13Z,16Z,19Z)) + Glycerol 3-phosphate => PGP(18:1(9Z)/22:6(4Z,7Z,10Z,13Z,16Z,19Z)) + Cytidine monophosphate; catalysed by CDP-diacylglycerol--glycerol-3-phosphate 3-phosphatidyltransferase, mitochondrial (Pgs1)

Proteins:
Glycerol-3-phosphate dehydrogenase [NAD(+)], cytoplasmic (Gpd1, P13707); Glycerol-3-phosphate dehydrogenase [NAD(+)], cytoplasmic (Gpd1, Q5DTS5); 1-Acyl-sn-glycerol-3-phosphate acyltransferase epsilon (Agpat5, Q9D1E8); 1-acyl-sn-glycerol-3-phosphate acyltransferase epsilon (Agpat5, Q8CGN6); Phosphatidate cytidylyltransferase 2 (Cds2, Q99L43); Phosphatidate cytidylyltransferase 2 (Cds2, Q6NSU1); CDP-diacylglycerol--glycerol-3-phosphate 3-phosphatidyltransferase, mitochondrial (Pgs1, Q8BHF7); CDP-diacylglycerol--glycerol-3-phosphate 3-phosphatidyltransferase, mitochondrial (Pgs1, Q8R4R7); Phosphatidylglycerophosphatase and protein-tyrosine phosphatase 1 (Ptpmt1, Q66GT5); Phosphatidylglycerophosphatase and protein-tyrosine phosphatase 1 (Ptpmt1, Q9D622); Glycerol-3-phosphate acyltransferase; Cardiolipin synthase

Genes in the diagram:
Gpam, Crls1

Metabolites:
CDP-DG(18:1(9Z)/22:6(4Z,7Z,10Z,13Z,16Z,19Z)); Coenzyme A; Cytidine monophosphate; Cytidine triphosphate; Dihydroxyacetone phosphate; Docosahexaenoyl-CoA; Glycerol 3-phosphate; Hydrogen Ion; LysoPA(18:1(9Z)/0:0); NAD; NADH; Oleoyl-CoA; PA(18:1(9Z)/22:6(4Z,7Z,10Z,13Z,16Z,19Z)); PG(16:0/16:0); PGP(18:1(9Z)/22:6(4Z,7Z,10Z,13Z,16Z,19Z)); Phosphate; Pyrophosphate; Water

References:
PMID 3027100, PMID 3755721, PMID 3015943, PMID 1721057, PMID 16682971, PMID 16141072